L-threonine biosynthesis in Phycisphaera mikurensis
Subsystem of Phycisphaera-mikurensis (paromita98/RECONSTRUCTION-OF-GENOME-SCALE-METABOLIC-MODEL), a genome-scale metabolic model of Phycisphaera mikurensis. It holds 3 reactions and 1 gene.

- ATP + L-Homoserine -> H+ + ADP + O-Phospho-L-homoserine in the cytosol. ATP:L-homoserine O-phosphotransferase (EC 2.7.1.39), no gene assigned.
- H2O + O-Phospho-L-homoserine <-> Phosphate + L-Threonine in the cytosol. O-phospho-L-homoserine phosphate-lyase (adding water;L-threonine-forming) (EC 4.2.3.1), encoded by NC_017080_1_114393_115814.
- H2O + 4-(Phosphonooxy)-threonine <-> Phosphate + 4-Hydroxy-L-threonine in the cytosol. O-Phospho-4-hydroxy-L-threonine phospho-lyase (adding water) (EC 4.2.3.1), encoded by NC_017080_1_114393_115814.